Ochrobactrum_A_rhizosphaerae_MAG_02_testmultiplegenomes (TheMEMOLab/SalmonMicrobialGenomeAtlas_SMGA): Riboflavin metabolism
Organism: an organism or community that the file does not name
9 reactions and 5 genes.
The model file names no subsystems; reactions are grouped by the subsystem or pathway that their identifiers have in BiGG, VMH, KEGG or MetaCyc, so a group may be only a fragment of its pathway.

1. GTP 7 8 8 9 dihydrolase diphosphate forming (R_rxn00300), EC 3.5.4.25
   3 H2O + GTP => 3 H+ + Diphosphate + Formate + 2 5 Diamino 6 hydroxy 4 5 phosphoribosylamino pyrimidine  (cytosol)
   Genes: Ochrobactrum_A_rhizosphaerae_MAG_02__testmultiplegenomes.RAST.CDS.104

2. 2 5 Diamino 6 hydroxy 4 5 phosphoribosylamino pyrimidine 2 aminohydrolase (R_rxn02475), EC 3.5.4.26
   H2O + H+ + 2 5 Diamino 6 hydroxy 4 5 phosphoribosylamino pyrimidine => Ammonium + 5-Amino-6-(5'-phosphoribosylamino)uracil  (cytosol)
   Genes: Ochrobactrum_A_rhizosphaerae_MAG_02__testmultiplegenomes.RAST.CDS.3644

3. 5 amino 6 5 phosphoribitylaminouracil NADP plus 1 oxidoreductase (R_rxn02474), EC 1.1.1.193
   NADP+ + 5-Amino-6-(5'-phosphoribitylamino)uracil <=> H+ + NADPH + 5-Amino-6-(5'-phosphoribosylamino)uracil  (cytosol)
   Genes: Ochrobactrum_A_rhizosphaerae_MAG_02__testmultiplegenomes.RAST.CDS.3644

4. D ribulose 5 phosphate formate lyase L 3 4 dihydroxybutan 2 one 4 phosphate forming (R_rxn05040), EC 4.1.99.12
   D-Ribulose 5-phosphate => H+ + Formate + 3,4-dihydroxy-2-butanone 4-phosphate  (cytosol)
   Genes: Ochrobactrum_A_rhizosphaerae_MAG_02__testmultiplegenomes.RAST.CDS.104

5. 5 amino 6 D ribitylaminouracil butanedionetransferase (R_rxn03080), EC 2.5.1.78
   4-(1-D-Ribitylamino)-5-aminouracil + 3,4-dihydroxy-2-butanone 4-phosphate => 2 H2O + H+ + Phosphate + 6,7-Dimethyl-8-(1-D-ribityl)lumazine  (cytosol)
   Genes: Ochrobactrum_A_rhizosphaerae_MAG_02__testmultiplegenomes.RAST.CDS.3642

6. 6 7 Dimethyl 8 1 D ribityllumazine 6 7 dimethyl 8 1 D ribityllumazine 2 3 butanediyltransferase (R_rxn00048), EC 2.5.1.9
   H+ + 2 6,7-Dimethyl-8-(1-D-ribityl)lumazine => Riboflavin + 4-(1-D-Ribitylamino)-5-aminouracil  (cytosol)
   Genes: Ochrobactrum_A_rhizosphaerae_MAG_02__testmultiplegenomes.RAST.CDS.3643

7. ATP riboflavin 5 phosphotransferase (R_rxn00392), EC 2.7.1.26
   ATP + Riboflavin <=> H+ + ADP + FMN  (cytosol)
   Genes: Ochrobactrum_A_rhizosphaerae_MAG_02__testmultiplegenomes.RAST.CDS.2083

8. ATP FMN adenylyltransferase (R_rxn00122), EC 2.7.7.2
   ATP + FMN => Diphosphate + FAD  (cytosol)
   Genes: Ochrobactrum_A_rhizosphaerae_MAG_02__testmultiplegenomes.RAST.CDS.2083

9. 2 5 diamino 6 ribitylamino 43H pyrimidinone 5 phosphate deaminase (R_rxn10506), EC 3.5.4.-
   H2O + H+ + 2,5-diamino-6-ribitylamino-4(3H)-pyrimidinone 5'-phosphate => Ammonium + 5-Amino-6-(5'-phosphoribitylamino)uracil  (cytosol)
   Genes: Ochrobactrum_A_rhizosphaerae_MAG_02__testmultiplegenomes.RAST.CDS.3644